Terpenoid backbone biosynthesis in Solibacillus silvestris (strain StLB046)
Subsystem of Path2Models BMID000000142344, a genome-scale metabolic model of Solibacillus silvestris (strain StLB046). It holds 16 reactions and 16 genes.
The model assigns no subsystems; reactions are grouped by the KEGG pathway of their KEGG reaction, so a group may be only a fragment of its pathway. Arrows are two-way because the pipeline did not curate directions.

1. Acetyl-CoA:acetyl-CoA C-acetyltransferase (MNXR341_i), EC 2.3.1.16, 2.3.1.9
   CoA + acetoacetyl-CoA(4-) <-> 2 acetyl-CoA(4-)  (intracellular)
   Genes: SSIL_0605 or SSIL_1843 or SSIL_2631 or SSIL_2798 or SSIL_3407

2. 1-Deoxy-D-xylulose-5-phosphate pyruvate-lyase (carboxylating) (MNXR1819_i), EC 2.2.1.7
   H(+) + pyruvate + D-glyceraldehyde 3-phosphate <-> CO(2) + 1-deoxy-D-xylulose 5-phosphate(2-)  (intracellular)
   Genes: SSIL_1702

3. 1-Deoxy-D-xylulose-5-phosphate isomeroreductase (MNXR1818_i), EC 1.1.1.267
   H(+) + NADPH + 1-deoxy-D-xylulose 5-phosphate(2-) <-> 2-C-methyl-D-erythritol 4-phosphate(2-) + NADP(+)  (intracellular)
   Genes: SSIL_2960

4. CTP: 2-C-Methyl-D-erythritol 4-phosphate cytidylyltransferase (MNXR3483_i), EC 2.7.7.60
   H(+) + diphosphate(3-) + 4-CDP-2-C-methyl-D-erythritol(2-) <-> H(+) + 2-C-methyl-D-erythritol 4-phosphate(2-) + CTP(3-)  (intracellular)
   Genes: SSIL_0189

5. dimethyallyl diphosphate:NADP+ oxidoreductase (MNXR57608_i), EC 1.17.1.2
   Dimethylallyl diphosphate + H2O + NADP(+) <-> H(+) + NADPH + 1-hydroxy-2-methyl-2-(E)-butenyl 4-diphosphate  (intracellular)
   Genes: SSIL_2849

6. (E)-4-hydroxy-3-methylbut-2-en-1-yl-diphosphate:oxidized ferredoxin oxidoreductase (hydrating) (MNXR57061_i), EC 1.17.7.1
   H(+) + 2-C-methyl-D-erythritol 2,4-cyclic diphosphate(2-) + 2 reduced ferredoxin <-> 2 oxidized ferredoxin + H2O + 1-hydroxy-2-methyl-2-(E)-butenyl 4-diphosphate  (intracellular)
   Genes: SSIL_1578

7. R08210 (MNXR55241_i), EC 1.17.1.2
   Dimethylallyl diphosphate + H2O + NAD(+) <-> H(+) + NADH(2-) + 1-hydroxy-2-methyl-2-(E)-butenyl 4-diphosphate  (intracellular)
   Genes: SSIL_2849

8. isopentenyl-diphosphate:NAD(P)+ oxidoreductase (MNXR57060_i), EC 1.17.1.2
   H2O + NADP(+) + Isopentenyl diphosphate <-> H(+) + NADPH + 1-hydroxy-2-methyl-2-(E)-butenyl 4-diphosphate  (intracellular)
   Genes: SSIL_2849

9. isopentenyl-diphosphate:NAD+ oxidoreductase (MNXR55660_i), EC 1.17.1.2
   H2O + NAD(+) + Isopentenyl diphosphate <-> H(+) + NADH(2-) + 1-hydroxy-2-methyl-2-(E)-butenyl 4-diphosphate  (intracellular)
   Genes: SSIL_2849

10. ATP:4-(Cytidine 5'-diphospho)-2-C-methyl-D-erythritol 2-phosphotransferase (MNXR1102_i), EC 2.7.1.148
   H(+) + 4-CDP-2-C-methyl-D-erythritol 2-phosphate + ADP <-> 4-CDP-2-C-methyl-D-erythritol(2-) + ATP  (intracellular)
   Genes: SSIL_0037

11. 2-Phospho-4-(cytidine 5'-diphospho)-2-C-methyl-D-erythritol CMP-lyase (cyclizing) (MNXR3474_i), EC 4.6.1.12
   4-CDP-2-C-methyl-D-erythritol 2-phosphate <-> 2-C-methyl-D-erythritol 2,4-cyclic diphosphate(2-) + CMP  (intracellular)
   Genes: SSIL_0190

12. GPPSYN-RXN (MNXR55238_i), EC 2.5.1.1, 2.5.1.10, 2.5.1.29
   Dimethylallyl diphosphate + Isopentenyl diphosphate <-> Geranyl diphosphate + diphosphate(3-)  (intracellular)
   Genes: SSIL_1701

13. Geranyl-diphosphate:isopentenyl-diphosphate geranyltrans-transferase (MNXR55607_i), EC 2.5.1.1, 2.5.1.10, 2.5.1.29
   Geranyl diphosphate + Isopentenyl diphosphate <-> diphosphate(3-) + Farnesyl diphosphate  (intracellular)
   Genes: SSIL_1701

14. (2E,6E)-farnesyl-diphosphate:isopentenyl-diphosphate cistransferase (adding 8 isopentenyl units) (MNXR55990_i), EC 2.5.1.31
   Farnesyl diphosphate + 8 Isopentenyl diphosphate <-> 8 diphosphate(3-) + Undecaprenyl diphosphate  (intracellular)
   Genes: SSIL_2962

15. trans,trans-Farnesyl-diphosphate:isopentenyl-diphosphate farnesyltranstransferase (MNXR55435_i), EC 2.5.1.29
   Farnesyl diphosphate + Isopentenyl diphosphate <-> diphosphate(3-) + Geranylgeranyl diphosphate  (intracellular)
   Genes: SSIL_1701

16. (2E,6E)-farnesyl-diphosphate:isopentenyl-diphosphate farnesyltranstransferase (adding 4 isopentenyl units) (MNXR57009_i), EC 2.5.1.30
   Farnesyl diphosphate + 4 Isopentenyl diphosphate <-> 4 diphosphate(3-) + all-trans-Heptaprenyl diphosphate  (intracellular)
   Genes: SSIL_2720 or SSIL_2722